One subsystem of PlantCoreMetabolism v1.3.0 (Toepfer-Lab/cobramod), a genome-scale metabolic model of an organism or community that the file does not name: 8 reactions.

- 0.9 ATP + 0.1 H+ + L-ASPARTATE + 0.1 aATP -> L-BETA-ASPARTYL-P + 0.2 aADP + 0.8 ADP in the plastid. ASPARTATEKIN-RXN:Aspartate kinase (EC 2.7.2.4), no gene assigned.
- L-BETA-ASPARTYL-P + H+ + NADPH -> L-ASPARTATE-SEMIALDEHYDE + Pi + NADP in the plastid. ASPARTATE-SEMIALDEHYDE-DEHYDROGENASE-RXN:Aspartate-semialdehyde dehydrogenase (EC 1.2.1.11), no gene assigned.
- Pyruvate + L-ASPARTATE-SEMIALDEHYDE -> 2-3-DIHYDRODIPICOLINATE + H+ + 2 H2O in the plastid. DIHYDRODIPICSYN-RXN:dihydrodipicolinate synthase (EC 4.2.1.52), no gene assigned.
- 2-3-DIHYDRODIPICOLINATE + H+ + NADPH -> NADP + DELTA1-PIPERIDEINE-2-6-DICARBOXYLATE in the plastid. DIHYDROPICRED-RXN:Dihydrodipicolinate reductase (EC 1.3.1.26), no gene assigned.
- DELTA1-PIPERIDEINE-2-6-DICARBOXYLATE + H+ + H2O + L-Glutamate -> LL-DIAMINOPIMELATE + 2-KETOGLUTARATE in the plastid. RXN-7737:NIL (EC 2.6.1.-), no gene assigned.
- LL-DIAMINOPIMELATE -> MESO-DIAMINOPIMELATE in the plastid. DIAMINOPIMEPIM-RXN:Diaminopimelate epimerase (EC 5.1.1.7), no gene assigned.
- H+ + MESO-DIAMINOPIMELATE -> L-Lysine + CARBON-DIOXIDE in the plastid. DIAMINOPIMDECARB-RXN:Diaminopimelate decarboxylase (EC 4.1.1.20), no gene assigned.
- H+ + NADH + 2-3-DIHYDRODIPICOLINATE -> DELTA1-PIPERIDEINE-2-6-DICARBOXYLATE + NAD in the plastid. DIHYDROPICRED-RXN:Dihydrodipicolinate reductase (EC 1.3.1.26), no gene assigned.

Subsystem: lysinebiosynthesisVI